# Nucleotide metabolism - Acinetobacter colistiniresistens
KEGG pathway acoi01232
Organism: Acinetobacter colistiniresistens (Prokaryotes > Bacteria > other Gammaproteobacteria > Acinetobacter)
The steps and any description are KEGG's general ones. This genome's genes are matched to them by orthology.
Class: Pathway map

## Deoxyribonucleotide biosynthesis, ADP/GDP/CDP/UDP => dATP/dGTP/dCTP/dUTP (module M00053, complete in this genome)
1) ADP => dADP. dADP + Thioredoxin disulfide + H2O <=> Thioredoxin + ADP (R02017, EC 1.17.4.1). Catalysed by ribonucleoside-diphosphate reductase alpha chain: NQU59_18315; ribonucleoside-diphosphate reductase beta chain: NQU59_18325.
2) dADP <=> dATP. ATP + dADP <=> ADP + dATP (R01137, EC 2.7.4.6). Catalysed by nucleoside-diphosphate kinase: ndk (NQU59_06290).
3) New starting compound: GDP => dGDP. dGDP + Thioredoxin disulfide + H2O <=> GDP + Thioredoxin (R02019, EC 1.17.4.1). Catalysed by ribonucleoside-diphosphate reductase alpha chain: NQU59_18315; ribonucleoside-diphosphate reductase beta chain: NQU59_18325.
4) dGDP <=> dGTP. ATP + dGDP <=> ADP + dGTP (R01857, EC 2.7.4.6). Catalysed by nucleoside-diphosphate kinase: ndk.
5) New starting compound: CDP => dCDP. dCDP + Thioredoxin disulfide + H2O <=> Thioredoxin + CDP (R02024, EC 1.17.4.1). Catalysed by ribonucleoside-diphosphate reductase alpha chain: NQU59_18315; ribonucleoside-diphosphate reductase beta chain: NQU59_18325.
6) dCDP <=> dCTP. ATP + dCDP <=> ADP + dCTP (R02326, EC 2.7.4.6). Catalysed by nucleoside-diphosphate kinase: ndk.
7) New starting compound: UDP <=> dUDP. dUDP + Thioredoxin disulfide + H2O <=> Thioredoxin + UDP (R02018, EC 1.17.4.1). Catalysed by ribonucleoside-diphosphate reductase alpha chain: NQU59_18315; ribonucleoside-diphosphate reductase beta chain: NQU59_18325.
8) dUDP <=> dUTP. ATP + dUDP <=> ADP + dUTP (R02331, EC 2.7.4.6). Catalysed by nucleoside-diphosphate kinase: ndk.

## Pyrimidine deoxyribonucleotide biosynthesis, UDP => dTTP (module M00938, complete in this genome)
1) UDP <=> dUDP. Reaction R02018 (NQU59_18315, NQU59_18325), as in step 7 of module M00053.
2) dUDP <=> dUTP. Reaction R02331 (ndk), as in step 8 of module M00053.
3) dUTP => dUMP. dUTP + H2O <=> dUMP + Diphosphate (R02100, EC 3.6.1.23). Catalysed by dUTP diphosphatase: dut (NQU59_17445).
4) dUMP => dTMP. dUMP + 5,10-Methylenetetrahydrofolate <=> Dihydrofolate + dTMP (R02101, EC 2.1.1.45). Catalysed by thymidylate synthase: thyA (NQU59_00935).
5) dTMP => dTDP. ATP + dTMP <=> ADP + dTDP (R02094, EC 2.7.4.9). Catalysed by dTMP kinase: tmk (NQU59_15795).
6) dTDP <=> dTTP. ATP + dTDP <=> ADP + dTTP (R02093, EC 2.7.4.6). Catalysed by nucleoside-diphosphate kinase: ndk.

## Guanine ribonucleotide biosynthesis, IMP => GDP,GTP (module M00050, complete in this genome)
1) IMP => Xanthosine 5'-phosphate. IMP + NAD+ + H2O <=> Xanthosine 5'-phosphate + NADH + H+ (R01130, EC 1.1.1.205). Catalysed by IMP dehydrogenase: guaB (NQU59_04230).
2) Xanthosine 5'-phosphate => GMP. ATP + Xanthosine 5'-phosphate + Ammonia <=> AMP + Diphosphate + GMP (R01230, EC 6.3.5.2). Catalysed by GMP synthase (glutamine-hydrolysing): guaA (NQU59_02725), NQU59_15240. Alternatively: ATP + Xanthosine 5'-phosphate + L-Glutamine + H2O <=> AMP + Diphosphate + GMP + L-Glutamate (R01231, EC 6.3.5.2). Catalysed by GMP synthase (glutamine-hydrolysing): guaA, NQU59_15240.
3) GMP <=> GDP. ATP + GMP <=> ADP + GDP (R00332, EC 2.7.4.8). Catalysed by guanylate kinase: gmk (NQU59_05095).
4) GDP <=> GTP. ATP + GDP <=> ADP + GTP (R00330, EC 2.7.4.6). Catalysed by nucleoside-diphosphate kinase: ndk.

## Pyrimidine ribonucleotide biosynthesis, UMP => UDP/UTP,CDP/CTP (module M00052, complete in this genome)
1) UMP <=> UDP. ATP + UMP <=> ADP + UDP (R00158, EC 2.7.4.22). Catalysed by uridylate kinase: pyrH (NQU59_12270).
2) UDP <=> UTP. ATP + UDP <=> ADP + UTP (R00156, EC 2.7.4.6). Catalysed by nucleoside-diphosphate kinase: ndk.
3) UTP => CTP. ATP + UTP + Ammonia <=> ADP + Orthophosphate + CTP (R00571, EC 6.3.4.2). Catalysed by CTP synthase: NQU59_13380. Alternatively: ATP + UTP + L-Glutamine + H2O <=> ADP + Orthophosphate + CTP + L-Glutamate (R00573, EC 6.3.4.2). Catalysed by CTP synthase: NQU59_13380.
4) CTP <=> CDP. ATP + CDP <=> ADP + CTP (R00570, EC 2.7.4.6). Catalysed by nucleoside-diphosphate kinase: ndk.

## Adenine ribonucleotide biosynthesis, IMP => ADP,ATP (module M00049, complete in this genome)
1) IMP => N6-(1,2-Dicarboxyethyl)-AMP. GTP + IMP + L-Aspartate <=> GDP + Orthophosphate + N6-(1,2-Dicarboxyethyl)-AMP (R01135, EC 6.3.4.4). Catalysed by adenylosuccinate synthase: NQU59_15450.
2) N6-(1,2-Dicarboxyethyl)-AMP => AMP. N6-(1,2-Dicarboxyethyl)-AMP <=> Fumarate + AMP (R01083, EC 4.3.2.2). Catalysed by adenylosuccinate lyase: purB (NQU59_09955).
3) AMP <=> ADP. ATP + AMP <=> 2 ADP (R00127, EC 2.7.4.3). Catalysed by adenylate kinase: adk (NQU59_08685).
4) ADP <=> ATP. ATP + NDP <=> ADP + Nucleoside triphosphate (R00331, EC 2.7.4.6). Catalysed by nucleoside-diphosphate kinase: ndk.

## Adenine ribonucleotide degradation, AMP => Urate (module M00958, partly present)
1) AMP => IMP. Reaction R00181. No gene is listed for this step.
2) IMP => Inosine. IMP + H2O <=> Inosine + Orthophosphate (R01126, EC 3.1.3.5, 3.1.3.-). Catalysed by 5'-nucleotidase: NQU59_06625; 5'/3'-nucleotidase: surE (NQU59_10020); GMP/IMP 5'-nucleotidase: NQU59_10735.
3) From the substrate of step 1: AMP => Adenosine. AMP + H2O <=> Adenosine + Orthophosphate (R00183, EC 3.1.3.5). Catalysed by 5'-nucleotidase: NQU59_06625; 5'/3'-nucleotidase: surE.
4) Adenosine => Inosine. Adenosine + H2O <=> Inosine + Ammonia (R01560, EC 3.5.4.4). Catalysed by purine-nucleoside/S-methyl-5'-thioadenosine phosphorylase / adenosine deaminase: pgeF (NQU59_17635).
5) Inosine <=> Hypoxanthine. Inosine + Orthophosphate <=> Hypoxanthine + alpha-D-Ribose 1-phosphate (R01863, EC 2.4.2.1). Catalysed by purine-nucleoside/S-methyl-5'-thioadenosine phosphorylase / adenosine deaminase: pgeF; purine/pyrimidine-nucleoside phosphorylase: NQU59_01715.
6) Hypoxanthine => Xanthine. Reaction R01768 or R01769. No gene is listed for this step.
7) Xanthine => Urate. Reaction R02103 or R02107. No gene is listed for this step.

## Guanine ribonucleotide degradation, GMP => Urate (module M00959, partly present)
1) GMP => Guanosine. GMP + H2O <=> Guanosine + Orthophosphate (R01227, EC 3.1.3.5, 3.1.3.-). Catalysed by 5'-nucleotidase: NQU59_06625; 5'/3'-nucleotidase: surE; GMP/IMP 5'-nucleotidase: NQU59_10735.
2) Guanosine <=> Guanine. Guanosine + Orthophosphate <=> Guanine + alpha-D-Ribose 1-phosphate (R02147, EC 2.4.2.1). Catalysed by purine-nucleoside/S-methyl-5'-thioadenosine phosphorylase / adenosine deaminase: pgeF; purine/pyrimidine-nucleoside phosphorylase: NQU59_01715.
3) Guanine => Xanthine. Guanine + H2O <=> Xanthine + Ammonia (R01676, EC 3.5.4.3). Catalysed by guanine deaminase: guaD (NQU59_03385), NQU59_10535.
4) Xanthine => Urate. Reaction R02103 or R02107. No gene is listed for this step.

## Further reactions
  Adenine => Hypoxanthine. Adenine + H2O <=> Hypoxanthine + Ammonia (R01244, EC 3.5.4.2). Catalysed by adenine deaminase: NQU59_15570.
  Hypoxanthine => IMP. IMP + Diphosphate <=> Hypoxanthine + 5-Phospho-alpha-D-ribose 1-diphosphate (R01132, EC 2.4.2.8). Catalysed by hypoxanthine phosphoribosyltransferase: hpt (NQU59_03390).
  dGTP => Deoxyguanosine. dGTP + H2O <=> Deoxyguanosine + Triphosphate (R01856, EC 3.1.5.1). Catalysed by dGTPase: NQU59_15955.
  dGMP => Deoxyguanosine. dGMP + H2O <=> Deoxyguanosine + Orthophosphate (R01968, EC 3.1.3.5). Catalysed by 5'-nucleotidase: NQU59_06625; 5'/3'-nucleotidase: surE.
  Guanine => GMP. GMP + Diphosphate <=> Guanine + 5-Phospho-alpha-D-ribose 1-diphosphate (R01229, EC 2.4.2.22, 2.4.2.8). Catalysed by hypoxanthine phosphoribosyltransferase: hpt; xanthine phosphoribosyltransferase: NQU59_00925.
  dGMP <=> dGDP. ATP + dGMP <=> ADP + dGDP (R02090, EC 2.7.4.8). Catalysed by guanylate kinase: gmk.
  Uracil => UMP. UMP + Diphosphate <=> Uracil + 5-Phospho-alpha-D-ribose 1-diphosphate (R00966, EC 2.4.2.9). Catalysed by uracil phosphoribosyltransferase: upp (NQU59_18225).
  UMP => Uridine. UMP + H2O <=> Uridine + Orthophosphate (R00963, EC 3.1.3.5). Catalysed by 5'-nucleotidase: NQU59_06625; 5'/3'-nucleotidase: surE.
  Uridine <=> Uracil. Uridine + Orthophosphate <=> Uracil + alpha-D-Ribose 1-phosphate (R01876, EC 2.4.2.2). Catalysed by purine/pyrimidine-nucleoside phosphorylase: NQU59_01715.
  CMP => Cytidine. CMP + H2O <=> Cytidine + Orthophosphate (R00511, EC 3.1.3.5). Catalysed by 5'-nucleotidase: NQU59_06625; 5'/3'-nucleotidase: surE.
  CMP <=> CDP. ATP + CMP <=> ADP + CDP (R00512, EC 2.7.4.25). Catalysed by CMP/dCMP kinase: cmk (NQU59_13765).
  Cytidine <=> Cytosine. Cytidine + Orthophosphate <=> Cytosine + alpha-D-Ribose 1-phosphate (R02296, EC 2.4.2.2). Catalysed by purine/pyrimidine-nucleoside phosphorylase: NQU59_01715.
  dUMP => dUDP. ATP + dUMP <=> ADP + dUDP (R02098, EC 2.7.4.9). Catalysed by dTMP kinase: tmk.
  dUMP => Deoxyuridine. dUMP + H2O <=> Deoxyuridine + Orthophosphate (R02102, EC 3.1.3.5). Catalysed by 5'-nucleotidase: NQU59_06625; 5'/3'-nucleotidase: surE.
  dCMP => Deoxycytidine. dCMP + H2O <=> Deoxycytidine + Orthophosphate (R01664, EC 3.1.3.5). Catalysed by 5'-nucleotidase: NQU59_06625; 5'/3'-nucleotidase: surE.
  dCMP <=> dCDP. ATP + dCMP <=> ADP + dCDP (R01665, EC 2.7.4.25). Catalysed by CMP/dCMP kinase: cmk.
  dCTP => dUTP. dCTP + H2O <=> dUTP + Ammonia (R02325, EC 3.5.4.13). Catalysed by dCTP deaminase: dcd (NQU59_18065).
  dTMP => Thymidine. dTMP + H2O <=> Thymidine + Orthophosphate (R01569, EC 3.1.3.5). Catalysed by 5'-nucleotidase: NQU59_06625; 5'/3'-nucleotidase: surE.
  Thymidine <=> Thymine. Thymidine + Orthophosphate <=> Thymine + 2-Deoxy-D-ribose 1-phosphate (R01570, EC 2.4.2.2). Catalysed by purine/pyrimidine-nucleoside phosphorylase: NQU59_01715.
  dTTP => dTMP. dTTP + H2O <=> dTMP + Diphosphate (R11323, EC 3.6.1.9, 3.6.1.-). Catalysed by nucleoside triphosphate diphosphatase: mazG (NQU59_00275); nucleoside triphosphate pyrophosphatase: NQU59_07215.
  Adenosine <=> Adenine. Adenosine + Orthophosphate <=> Adenine + alpha-D-Ribose 1-phosphate (R01561, EC 2.4.2.1). Catalysed by purine-nucleoside/S-methyl-5'-thioadenosine phosphorylase / adenosine deaminase: pgeF; purine/pyrimidine-nucleoside phosphorylase: NQU59_01715.
  Xanthine => Xanthosine 5'-phosphate. Xanthosine 5'-phosphate + Diphosphate <=> Xanthine + 5-Phospho-alpha-D-ribose 1-diphosphate (R02142, EC 2.4.2.22, 2.4.2.8). Catalysed by hypoxanthine phosphoribosyltransferase: hpt; xanthine phosphoribosyltransferase: NQU59_00925.
  Xanthosine 5'-phosphate => Xanthosine. Xanthosine 5'-phosphate + H2O <=> Xanthosine + Orthophosphate (R02719, EC 3.1.3.5). Catalysed by 5'-nucleotidase: NQU59_06625; 5'/3'-nucleotidase: surE.
  Xanthosine <=> Xanthine. Xanthosine + Orthophosphate <=> Xanthine + alpha-D-Ribose 1-phosphate (R02297, EC 2.4.2.1). Catalysed by purine/pyrimidine-nucleoside phosphorylase: NQU59_01715.
  ATP => AMP. ATP + H2O <=> AMP + Diphosphate (R00087, EC 3.6.1.9). Catalysed by nucleoside triphosphate diphosphatase: mazG.
  GTP => GMP. GTP + H2O <=> GMP + Diphosphate (R00426, EC 3.6.1.9). Catalysed by nucleoside triphosphate diphosphatase: mazG.
  UTP => UMP. UTP + H2O <=> UMP + Diphosphate (R00662, EC 3.6.1.9, 3.6.1.-). Catalysed by nucleoside triphosphate diphosphatase: mazG; nucleoside triphosphate pyrophosphatase: NQU59_07215.
  CTP => CMP. CTP + H2O <=> CMP + Diphosphate (R00515, EC 3.6.1.9, 3.6.1.-). Catalysed by nucleoside triphosphate diphosphatase: mazG; nucleoside triphosphate pyrophosphatase: NQU59_07215.
  XTP => Xanthosine 5'-phosphate. XTP + H2O <=> Xanthosine 5'-phosphate + Diphosphate (R02720, EC 3.6.1.66). Catalysed by XTP/dITP diphosphohydrolase: rdgB (NQU59_05915).
  dIDP <=> dITP. ATP + dIDP <=> ADP + dITP (R03530, EC 2.7.4.6). Catalysed by nucleoside-diphosphate kinase: ndk.
  dITP => 2'-Deoxyinosine 5'-phosphate. dITP + H2O <=> 2'-Deoxyinosine 5'-phosphate + Diphosphate (R03531, EC 3.6.1.66). Catalysed by XTP/dITP diphosphohydrolase: rdgB.
  2'-Deoxyinosine 5'-phosphate => Deoxyinosine. 2'-Deoxyinosine 5'-phosphate + H2O <=> Deoxyinosine + Orthophosphate (R12958, EC 3.1.3.5). Catalysed by 5'-nucleotidase: NQU59_06625; 5'/3'-nucleotidase: surE.
  IDP <=> ITP. ATP + IDP <=> ADP + ITP (R00722, EC 2.7.4.6). Catalysed by nucleoside-diphosphate kinase: ndk.
  dAMP <=> dADP. ATP + dAMP <=> ADP + dADP (R01547, EC 2.7.4.3). Catalysed by adenylate kinase: adk.
  dAMP => Deoxyadenosine. dAMP + H2O <=> Deoxyadenosine + Orthophosphate (R02088, EC 3.1.3.5). Catalysed by 5'-nucleotidase: NQU59_06625; 5'/3'-nucleotidase: surE.

## Modules complete in this genome
  Adenine ribonucleotide biosynthesis, IMP => ADP,ATP (M00049)
  Guanine ribonucleotide biosynthesis, IMP => GDP,GTP (M00050)
  Pyrimidine ribonucleotide biosynthesis, UMP => UDP/UTP,CDP/CTP (M00052)
  Deoxyribonucleotide biosynthesis, ADP/GDP/CDP/UDP => dATP/dGTP/dCTP/dUTP (M00053)
  Pyrimidine deoxyribonucleotide biosynthesis, UDP => dTTP (M00938)
